inosine-5'-phosphate biosynthesis I in an organism or community that the file does not name
Subsystem of Mergem of  translated to metanetx (mergem v1.1.0) (natJimenez/eukaryo_methods), a genome-scale metabolic model of an organism or community that the file does not name. It holds 4 reactions and 3 genes.

1. IMP cyclohydrolase
   IMP + H2O <-> 5-formamido-1-(5-phospho-D-ribosyl)-imidazole-4-carboxamide  (cytosol)
   Genes: gp_EGW__ONE____FOUR____THREE____FOUR____FOUR______FOUR____SIX______ONE__

2. AICAR transformylase
   a 10-formyltetrahydrofolate + 5-amino-1-(5-phospho-D-ribosyl)imidazole-4-carboxamide <-> a tetrahydrofolate + 5-formamido-1-(5-phospho-D-ribosyl)-imidazole-4-carboxamide  (cytosol)
   Genes: gp_EGW__ONE____FOUR____THREE____FOUR____FOUR______FOUR____SIX______ONE__

3. phosphoribosylaminoimidazole-succinocarboxamide synthase
   ATP + 5-amino-1-(5-phospho-D-ribosyl)imidazole-4-carboxylate + L-aspartate -> H+ + ADP + phosphate + 5'-phosphoribosyl-4-(N-succinocarboxamide)-5-aminoimidazole  (cytosol)
   Genes: gp_EGW__ZERO____SEVEN____EIGHT____TWO____NINE______FOUR____SIX______ONE__

4. 5'-phosphoribosyl-4-(N-succinocarboxamide)-5-aminoimidazole lyase
   5'-phosphoribosyl-4-(N-succinocarboxamide)-5-aminoimidazole <-> fumarate + 5-amino-1-(5-phospho-D-ribosyl)imidazole-4-carboxamide  (cytosol)
   Genes: gp_EGW__ZERO____TWO____EIGHT____SIX____NINE______FOUR____SIX______ONE__

Genes: gp_EGW__ZERO____TWO____EIGHT____SIX____NINE______FOUR____SIX______ONE__, gp_EGW__ONE____FOUR____THREE____FOUR____FOUR______FOUR____SIX______ONE__, gp_EGW__ZERO____SEVEN____EIGHT____TWO____NINE______FOUR____SIX______ONE__